One subsystem of AGORA2 Salmonella enterica subsp enterica serovar Enteritidis str 642046 4 7, a genome-scale metabolic model of Salmonella enterica subsp enterica serovar Enteritidis str 642046 4 7, version 2.01: 4 reactions and 6 genes.

1. Adenine Phosphoribosyltransferase, EC 2.4.2.7, 2.4.2.8
   Adenine + 5-Phospho-alpha-D-ribose 1-diphosphate -> AMP + Diphosphate  (cytosol)
   Genes: SEEE4647_RS44565 or WP_000127350.1

2. Guanine Phosphoribosyltransferase, EC 2.4.2.22, 2.4.2.7, 2.4.2.8
   Guanine + 5-Phospho-alpha-D-ribose 1-diphosphate -> GMP + Diphosphate  (cytosol)
   Genes: SEEE4647_RS30140 or SEEE4647_RS45365

3. Hypoxanthine Phosphoribosyltransferase (Hypoxanthine), EC 2.4.2.8
   Hypoxanthine + 5-Phospho-alpha-D-ribose 1-diphosphate -> IMP + Diphosphate  (cytosol)
   Genes: SEEE4647_RS30140

4. uracil phosphoribosyltransferase, EC 2.4.2.9
   5-Phospho-alpha-D-ribose 1-diphosphate + uracil -> Diphosphate + UMP  (cytosol)
   Genes: (WP_000706208.1 or SEEE4647_RS29375) and unknown gene

Subsystem: Nucleotide salvage pathway